One subsystem of AGORA2 Klebsiella pneumoniae VAKPC276, a genome-scale metabolic model of Klebsiella pneumoniae VAKPC276, version 2.01: 38 reactions and 108 genes.
Reactions are grouped by the subsystem they have in other AGORA2 strains.

1. 6-phospho-beta-glucosidase, EC 3.2.1.86
   H2O + Salicin 6-phosphate -> 2-(Hydroxymethyl)phenol + D-Glucose 6-phosphate  (cytoplasm)
   Genes: WP_002914881.1 or WP_002914970.1 or HK39_RS01335 or WP_002916322.1 or HK39_RS09850 or WP_002912837.1 or HK39_RS25370 or WP_020803350.1 or WP_002901977.1 or HK39_RS04295 or HK39_RS07740 or WP_002895865.1 or WP_004148093.1 or HK39_RS15085 or HK39_RS05945 or WP_002913829.1

2. alpha-D-Glucose 6-phosphate ketol-isomerase, EC 5.3.1.9
   D-Glucose 6-phosphate <-> beta-D-glucose 6-phosphate  (cytoplasm)
   Genes: WP_002884631.1 or HK39_RS10955

3. beta-D-Glucose 6-phosphate ketol-isomerase, EC 5.3.1.9
   beta-D-glucose 6-phosphate <-> D-Fructose 6-phosphate  (cytoplasm)
   Genes: HK39_RS10955 or WP_002884631.1

4. Phosphofructokinase, EC 2.7.1.11
   ATP + D-Fructose 6-phosphate -> ADP + D-Fructose 1,6-bisphosphate + H+  (cytoplasm)
   Genes: HK39_RS07080 or HK39_RS20225 or HK39_RS20075

5. Fructose-Bisphosphate Aldolase, EC 4.1.2.13
   D-Fructose 1,6-bisphosphate <-> Dihydroxyacetone phosphate + Glyceraldehyde 3-phosphate  (cytoplasm)
   Genes: HK39_RS23420 or HK39_RS09960 or HK39_RS06085

6. Triose-Phosphate Isomerase, EC 5.3.1.1
   Dihydroxyacetone phosphate <-> Glyceraldehyde 3-phosphate  (cytoplasm)
   Genes: HK39_RS16440 or HK39_RS08330 or WP_002914818.1

7. Glyceraldehyde-3-Phosphate Dehydrogenase, EC 1.2.1.12, 1.2.1.59
   Glyceraldehyde 3-phosphate + NAD+ + phosphate <-> 3-Phospho-D-glyceroyl phosphate + H+ + NADH  (cytoplasm)
   Genes: HK39_RS01125 or HK39_RS03475

8. Acylphosphatase, EC 3.6.1.7
   3-Phospho-D-glyceroyl phosphate + H2O -> 3-Phospho-D-glycerate + H+ + phosphate  (cytoplasm)
   Genes: HK39_RS05520

9. Phosphoglycerate Kinase, EC 2.7.2.3
   3-Phospho-D-glycerate + ATP <-> 3-Phospho-D-glyceroyl phosphate + ADP  (cytoplasm)
   Genes: HK39_RS09965 or WP_002916508.1

10. D-Glyceraldehyde-3-phosphate:NADP+ oxidoreductase(phosphorylating), EC 1.2.1.13, 1.2.1.59
   Glyceraldehyde 3-phosphate + NADP+ + phosphate <-> 3-Phospho-D-glyceroyl phosphate + H+ + NADPH  (cytoplasm)
   Genes: HK39_RS00080 or HK39_RS12675 or HK39_RS11860

11. Phosphoglycerate Mutase, EC 5.4.2.1, 5.4.2.11, 5.4.2.12
   D-Glycerate 2-phosphate <-> 3-Phospho-D-glycerate  (cytoplasm)
   Genes: HK39_RS10340 or HK39_RS0127475 or HK39_RS22675 or WP_004152046.1 or HK39_RS08090

12. Fructose-Bisphosphatase, EC 3.1.3.11
   D-Fructose 1,6-bisphosphate + H2O -> D-Fructose 6-phosphate + phosphate  (cytoplasm)
   Genes: HK39_RS08310 or HK39_RS06620 or HK39_RS17775

13. Glucose-6-Phosphate Isomerase, EC 5.3.1.9
   D-Glucose 6-phosphate <-> D-Fructose 6-phosphate  (cytoplasm)
   Genes: HK39_RS10955 or WP_002884631.1

14. Phosphoglucomutase, EC 5.4.2.2, 5.4.2.5, 5.4.2.8
   D-Glucose 1-phosphate <-> D-Glucose 6-phosphate  (cytoplasm)
   Genes: HK39_RS04825

15. Salicin 6 phosphate glucohydrolase, EC 3.2.1.86
   H2O + Salicin 6-phosphate -> 2-(Hydroxymethyl)phenol + beta-D-glucose 6-phosphate  (cytoplasm)
   Genes: HK39_RS08945 or WP_002901977.1 or HK39_RS04295 or WP_020803350.1 or HK39_RS25370 or HK39_RS09850 or WP_002912837.1 or WP_002916322.1 or HK39_RS01335 or WP_002914970.1 or WP_002914881.1 or WP_002913829.1 or HK39_RS05945 or HK39_RS15085 or WP_002895865.1 or WP_004148093.1 or HK39_RS07740 or HK39_RS25370 or WP_020803350.1 or WP_002901977.1 or HK39_RS04295 or WP_002914881.1 or WP_002914970.1 or HK39_RS01335 or WP_002916322.1 or WP_002912837.1 or HK39_RS09850 or HK39_RS05945 or WP_002913829.1 or HK39_RS07740 or WP_002895865.1 or WP_004148093.1 or HK39_RS15085

16. Arbutin 6-phosphate glucohydrolase, EC 3.2.1.86
   Arbutin 6-phosphate + H2O -> D-Glucose 6-phosphate + Hydroquinone  (cytoplasm)
   Genes: WP_004148093.1 or WP_002895865.1 or HK39_RS15085 or HK39_RS07740 or WP_002913829.1 or HK39_RS05945 or WP_002916322.1 or HK39_RS09850 or WP_002912837.1 or WP_002914881.1 or WP_002914970.1 or HK39_RS01335 or HK39_RS25370 or WP_020803350.1 or HK39_RS04295 or WP_002901977.1

17. Arbutin 6-phosphate glucohydrolase, EC 3.2.1.86
   Arbutin 6-phosphate + H2O -> beta-D-glucose 6-phosphate + Hydroquinone  (cytoplasm)
   Genes: HK39_RS08945 or WP_002895865.1 or WP_004148093.1 or HK39_RS15085 or HK39_RS07740 or WP_002913829.1 or HK39_RS05945 or WP_002916322.1 or HK39_RS09850 or WP_002912837.1 or WP_002914970.1 or HK39_RS01335 or WP_002914881.1 or WP_002901977.1 or HK39_RS04295 or HK39_RS25370 or WP_020803350.1 or HK39_RS04295 or WP_002901977.1 or HK39_RS25370 or WP_020803350.1 or WP_002914970.1 or HK39_RS01335 or WP_002914881.1 or WP_002916322.1 or WP_002912837.1 or HK39_RS09850 or HK39_RS05945 or WP_002913829.1 or HK39_RS07740 or WP_002895865.1 or WP_004148093.1 or HK39_RS15085

18. alcohol dehydrogenase (ethanol), EC 1.1.1.1, 1.1.1.71
   Ethanol + NAD+ <-> Acetaldehyde + H+ + NADH  (cytoplasm)
   Genes: WP_002904422.1 or HK39_RS0126925 or HK39_RS08435 or WP_004151427.1 or HK39_RS00115 or HK39_RS15880 or WP_004151164.1 or HK39_RS03045 or HK39_RS07160 or WP_002901258.1 or HK39_RS16405 or WP_002901714.1 or WP_002886990.1 or WP_004151585.1 or HK39_RS16405 or HK39_RS07160 or WP_002901258.1 or WP_004151585.1 or WP_002886990.1 or WP_002901714.1 or HK39_RS08435 or HK39_RS0126925 or WP_002904422.1 or HK39_RS03045 or WP_004151164.1 or HK39_RS15880 or HK39_RS00115 or WP_004151427.1

19. Aldehyde Dehydrogenase (Acetaldehyde, NAD), EC 1.2.1.3, 1.2.1.5
   Acetaldehyde + H2O + NAD+ -> Acetate + 2 H+ + NADH  (cytoplasm)
   Genes: HK39_RS21000 or HK39_RS09995 or WP_002915818.1 or WP_002901243.1 or WP_004151568.1 or WP_004152003.1 or WP_004150814.1 or HK39_RS16160 or WP_004151035.1 or WP_004151779.1 or WP_004151810.1

20. Acetyl Coenzyme A Synthetase, EC 6.2.1.1
   Acetate + ATP + CoA -> Acetyl-CoA + AMP + Diphosphate  (cytoplasm)
   Genes: HK39_RS11305 or WP_002885145.1

21. pyruvate dehydrogenase (dihydrolipoamide) reversible, EC 2.3.1.12
   S-Acetyldihydrolipoamide + CoA <-> Acetyl-CoA + dihydrolipoamide  (cytoplasm)
   Genes: HK39_RS22015 or HK39_RS20790

22. pyruvate dehydrogenase (dihydrolipoamide dehydrogenase), EC 1.8.1.4
   dihydrolipoamide + NAD+ -> H+ + lipoamide + NADH  (cytoplasm)
   Genes: HK39_RS20785 or WP_004151782.1

23. Thiamin diphosphate carboxylase
   Acetaldehyde + Thiamine diphosphate <-> Hydroxy ethyl Thiamin diphosphate  (cytoplasm)
   Genes: HK39_RS18865 or HK39_RS18865

24. aldehyde dehydrogenase D glyceraldehyde NAD
   D-Glyceraldehyde + H2O + NAD+ -> D-glycerate + 2 H+ + NADH  (cytoplasm)
   Genes: WP_004152003.1 or WP_004150814.1 or WP_004151568.1 or WP_004151779.1 or WP_004151810.1 or WP_004151035.1 or HK39_RS16160 or HK39_RS09995 or HK39_RS21000 or WP_002901243.1 or WP_002915818.1

25. 6-phospho-beta-glucosidase, EC 3.2.1.86
   6-Phospho-beta-D-glucosyl-(1,4)-D-glucose + H2O -> D-Glucose 6-phosphate + D-glucose  (cytoplasm)
   Genes: WP_002914970.1 or HK39_RS01335 or WP_002914881.1 or WP_002916322.1 or HK39_RS09850 or WP_002912837.1 or HK39_RS04295 or WP_002901977.1 or HK39_RS25370 or WP_020803350.1 or HK39_RS07740 or WP_002895865.1 or WP_004148093.1 or HK39_RS15085 or HK39_RS05945 or WP_002913829.1 or WP_002912837.1 or HK39_RS09850 or WP_002916322.1 or WP_002914881.1 or HK39_RS01335 or WP_002914970.1 or WP_020803350.1 or HK39_RS25370 or HK39_RS04295 or WP_002901977.1 or HK39_RS15085 or WP_002895865.1 or WP_004148093.1 or HK39_RS07740 or WP_002913829.1 or HK39_RS05945

26. aldose 1-epimerase (glucose), reversible, EC 5.1.3.3
   beta D-glucose <-> D-glucose  (cytoplasm)
   Genes: WP_002914015.1 or HK39_RS10335 or HK39_RS10320

27. Hexokinase (D-Glucose:ATP), EC 2.7.1.1, 2.7.1.2
   ATP + D-glucose -> ADP + D-Glucose 6-phosphate + H+  (cytoplasm)
   Genes: HK39_RS20105 or WP_002913377.1 or HK39_RS18875

28. Enolase, EC 4.2.1.11
   D-Glycerate 2-phosphate <-> H2O + Phosphoenolpyruvate  (cytoplasm)
   Genes: WP_002915213.1 or HK39_RS08580 or WP_004151109.1 or HK39_RS19285

29. Pyruvate Kinase, EC 2.7.1.40
   ADP + H+ + Phosphoenolpyruvate -> ATP + Pyruvate  (cytoplasm)
   Genes: WP_002908859.1 or WP_002911440.1 or HK39_RS18475 or HK39_RS25110

30. L-Lactate Dehydrogenase, EC 1.1.1.27
   L-lactate + NAD+ <-> H+ + NADH + Pyruvate  (cytoplasm)
   Genes: HK39_RS00095 or HK39_RS08055 or HK39_RS25170 or WP_002904491.1 or WP_002904491.1 or HK39_RS00095 or HK39_RS25170 or HK39_RS08055

31. phosphoenolpyruvate synthase, EC 2.7.9.2
   ATP + H2O + Pyruvate -> AMP + 2 H+ + Phosphoenolpyruvate + phosphate  (cytoplasm)
   Genes: WP_002909055.1 or HK39_RS25255

32. fructose-1-phosphate kinase, EC 2.7.1.56
   ATP + D-Fructose 1-phosphate -> ADP + D-Fructose 1,6-bisphosphate + H+  (cytoplasm)
   Genes: ((WP_002912941.1 or WP_002917970.1 or HK39_RS05835) and unknown gene) or WP_002895144.1 or HK39_RS10330

33. Glucose-1-phosphatase, irreversible
   D-Glucose 1-phosphate + H2O -> D-glucose + phosphate  (cytoplasm)
   Genes: HK39_RS12750

34. glucose-1-phosphate adenylyltransferase, EC 2.7.7.27
   ATP + D-Glucose 1-phosphate + H+ -> ADP alpha-D-glucoside(2-) + Diphosphate  (cytoplasm)
   Genes: (WP_002920566.1 or HK39_RS03240) and unknown gene

35. ATPD-glucose 6-phosphotransferase, EC 2.7.1.1
   ATP + beta D-glucose -> ADP + beta-D-glucose 6-phosphate + H+  (cytoplasm)
   Genes: WP_002913377.1 or HK39_RS20105 or HK39_RS18875

36. 3-Phospho-D-erythronate hydro-lyase
   3-Phospho-D-erythronate <-> H2O + Phosphoenol-4-deoxy-3-tetrulosonate  (cytoplasm)
   Genes: WP_004151109.1 or HK39_RS19285

37. Phosphoenolpyruvate Carboxykinase (GTP), EC 4.1.1.32
   GTP + Oxaloacetate -> CO2 + GDP + Phosphoenolpyruvate  (cytoplasm)
   Genes: HK39_RS08210 or WP_002922591.1

38. Phosphofructokinase, EC 2.7.1.11
   ATP + D-Tagatose 6-phosphate -> ADP + H+ + D-Tagatose 1,6-biphosphate  (cytoplasm)
   Genes: ((WP_002912941.1 or WP_002917970.1 or HK39_RS05835) and unknown gene) or HK39_RS20075 or HK39_RS20225 or WP_002910406.1 or WP_002895144.1 or HK39_RS10330

Genes: WP_002914881.1, WP_002914970.1, HK39_RS01335, WP_002916322.1, HK39_RS09850, WP_002912837.1, HK39_RS25370, WP_020803350.1, WP_002901977.1, HK39_RS04295, HK39_RS07740, WP_002895865.1, WP_004148093.1, HK39_RS15085, HK39_RS05945, WP_002913829.1, HK39_RS08945, HK39_RS11305, WP_002885145.1, HK39_RS05520, WP_002904422.1, HK39_RS0126925, HK39_RS08435, WP_004151427.1, HK39_RS00115, HK39_RS15880, WP_004151164.1, HK39_RS03045, HK39_RS07160, WP_002901258.1, HK39_RS16405, WP_002901714.1, WP_002886990.1, WP_004151585.1, HK39_RS21000, HK39_RS09995, WP_002915818.1, WP_002901243.1, WP_004151568.1, WP_004152003.1, WP_004150814.1, HK39_RS16160, WP_004151035.1, WP_004151779.1, WP_004151810.1, WP_002915213.1, HK39_RS08580, WP_004151109.1, HK39_RS19285, HK39_RS23420, HK39_RS09960, HK39_RS06085, HK39_RS08310, HK39_RS06620, HK39_RS17775, WP_002912941.1, WP_002917970.1, HK39_RS05835, WP_002895144.1, HK39_RS10330, HK39_RS12750, WP_002884631.1, HK39_RS10955, WP_002914015.1, HK39_RS10335, HK39_RS10320, HK39_RS01125, HK39_RS03475, HK39_RS00080, HK39_RS12675, HK39_RS11860, WP_002920566.1, HK39_RS03240, HK39_RS20105, WP_002913377.1, HK39_RS18875, HK39_RS00095, HK39_RS08055, HK39_RS25170, WP_002904491.1, HK39_RS22015, HK39_RS20790, HK39_RS20785, WP_004151782.1, HK39_RS08210, WP_002922591.1, HK39_RS07080, HK39_RS20225, HK39_RS20075, WP_002910406.1, HK39_RS09965, WP_002916508.1, HK39_RS10340, HK39_RS0127475, HK39_RS22675, WP_004152046.1, HK39_RS08090, HK39_RS04825, WP_002909055.1, HK39_RS25255, WP_002908859.1, WP_002911440.1, HK39_RS18475, HK39_RS25110, HK39_RS18865, HK39_RS16440, HK39_RS08330, WP_002914818.1

Subsystem: Glycolysis/gluconeogenesis